Organism: Homo sapiens
Category: Metabolic

Description:
A triglyceride (TG, triacylglycerol, TAG, or triacylglyceride) is an ester derived from glycerol and three fatty acids. Triglycerides are the main constituents of body fat in humans and other animals, as well as vegetable fat. They are also present in the blood to enable the bidirectional transference of adipose fat and blood glucose from the liver, and are a major component of human skin oils. (Wikipedia) De novo biosynthesis of triglycerides is also known as the phosphatidic acid pathway, and it is mainly associated with the liver and adipose tissue. All membrane-localized enzymes are coloured dark green in the image. First, dihydroxyacetone phosphate (or glycerone phosphate) from glycolysis is used by the cytosolic enzyme glycerol-3-phosphate dehydrogenase [NAD(+)] to synthesize sn-glycerol 3-phosphate. Second, the mitochondrial outer membrane enzyme glycerol-3-phosphate acyltransferase esterifies an acyl-group to the sn-1 position of sn-glycerol 3-phosphate to form 1-acyl-sn-glycerol 3-phosphate (lysophosphatidic acid or LPA). The next three steps are localized to the endoplasmic reticulum membrane. The enzyme 1-acyl-sn-glycerol-3-phosphate acyltransferase converts LPA into phosphatidic acid (1,2-diacyl-sn-glycerol 3-phosphate) by esterifying an acyl-group to the sn-2 position of the glycerol backbone. Next, magnesium-dependent phosphatidate phosphatase catalyzes the conversion of phosphatidic acid into diacylglycerol. Last, the enzyme diacylglycerol O-acyltransferase synthesizes triacylglycerol from diacylglycerol and a fatty acyl-CoA.

Proteins:
Glycerol-3-phosphate acyltransferase 1, mitochondrial (GPAM, Q9HCL2); Glycerol-3-phosphate dehydrogenase [NAD(+)], cytoplasmic (GPD1, P21695); 1-acyl-sn-glycerol-3-phosphate acyltransferase alpha (AGPAT1, Q99943); Diacylglycerol O-acyltransferase 1 (DGAT1, O75907); Phosphatidate phosphatase LPIN1 (LPIN1, Q14693)

Metabolites:
Coenzyme A; DG(14:0/24:0/0:0); Dihydroxyacetone phosphate; Glycerol 3-phosphate; Hydrogen Ion; LPA(14:0/0:0); NAD; NADH; PA(14:0/24:0); Palmityl-CoA; Phosphate; TG(14:0/24:0/16:0); Tetracosanoyl-CoA; Tetradecanoyl-CoA; Water

Reactions and transport:
1. NADH + Dihydroxyacetone phosphate + Hydrogen Ion => NAD + Glycerol 3-phosphate; catalysed by Glycerol-3-phosphate dehydrogenase [NAD(+)], cytoplasmic (GPD1)
2. Tetradecanoyl-CoA + Glycerol 3-phosphate => Coenzyme A + LPA(14:0/0:0); catalysed by Glycerol-3-phosphate acyltransferase 1, mitochondrial (GPAM)
3. Tetracosanoyl-CoA + LPA(14:0/0:0) => Coenzyme A + PA(14:0/24:0); catalysed by 1-acyl-sn-glycerol-3-phosphate acyltransferase alpha (AGPAT1)
4. Water + PA(14:0/24:0) => DG(14:0/24:0/0:0) + Phosphate; catalysed by Phosphatidate phosphatase LPIN1 (LPIN1)
5. DG(14:0/24:0/0:0) + Palmityl-CoA => TG(14:0/24:0/16:0) + Coenzyme A; catalysed by Diacylglycerol O-acyltransferase 1 (DGAT1)

Linked pathways:
Glycolysis via Dihydroxyacetone phosphate

References:
PMID 18238778, PMID 21873652, PMID 16214399, PMID 8944226, PMID 24549054, PMID 7772607, PMID 14702039, PMID 17974005

Pathway: De Novo Triacylglycerol Biosynthesis TG(14:0/24:0/16:0) (SMP0016358, PW017233)